Path2Models BMID000000141238: Biosynthesis of vancomycin group antibiotics
Organism: Bacillus cereus subsp. cytotoxis (strain NVH 391-98)
1 reaction and 2 genes.
The model assigns no subsystems; reactions are grouped by the KEGG pathway of their KEGG reaction, so a group may be only a fragment of its pathway. Arrows are two-way because the pipeline did not curate directions.

- H2O + dTDP-4-dehydro-6-deoxy-alpha-D-glucose <=> dTDP-alpha-D-glucose in the intracellular. dTDPglucose 4,6-hydro-lyase (EC 4.2.1.46), encoded by rfbB [Bcer98_0939] or MetaCyc_GH2A_1050_MONOMER.

Genes: rfbB, MetaCyc_GH2A_1050_MONOMER